Tryptophan metabolism in Yarrowia lipolytica
Subsystem of v4.1.2 (JBiaggi/GECKO), a genome-scale metabolic model of Yarrowia lipolytica. It holds 61 reactions and 24 genes.

1. acetyl-CoA C-acetyltransferase, EC 2.3.1.9
   2.24761e-06 prot_Q6CFB6 + 2 acetyl-CoA => acetoacetyl-CoA + CoA  (cytoplasm)
   Genes: YALI0B08536g

2. acetyl-CoA C-acetyltransferase, EC 2.3.1.9
   2.29761e-06 prot_Q6L8K7 + 2 acetyl-CoA => acetoacetyl-CoA + CoA  (cytoplasm)
   Genes: YALI0E11099g

3. acetyl-CoA C-acetyltransferase, EC 2.3.1.9
   2.24761e-06 prot_Q6CFB6 [cytoplasm] + 2 acetyl-CoA [mitochondrion] => acetoacetyl-CoA [mitochondrion] + CoA [mitochondrion]
   Genes: YALI0B08536g

4. acetyl-CoA C-acetyltransferase, EC 2.3.1.9
   2.29761e-06 prot_Q6L8K7 [cytoplasm] + 2 acetyl-CoA [mitochondrion] => acetoacetyl-CoA [mitochondrion] + CoA [mitochondrion]
   Genes: YALI0E11099g

5. aldehyde dehydrogenase (acetylaldehyde, NAD), EC 1.2.1.5
   0.0616875 prot_Q6CD79 [cytoplasm] + acetaldehyde [mitochondrion] + H2O [mitochondrion] + NAD [mitochondrion] => acetate [mitochondrion] + 2 H+ [mitochondrion] + NADH [mitochondrion]
   Genes: YALI0C03025g
   Evidence: PMID 15256563
   KEGG R00710
   Note: Reaction included due to orthology with S. cerevisiae gene, added by getModelFromHomology

6. aldehyde dehydrogenase (acetylaldehyde, NAD), EC 1.2.1.5
   0.0615799 prot_Q6C9V7 [cytoplasm] + acetaldehyde [mitochondrion] + H2O [mitochondrion] + NAD [mitochondrion] => acetate [mitochondrion] + 2 H+ [mitochondrion] + NADH [mitochondrion]
   Genes: YALI0D07942g
   Evidence: PMID 15256563
   KEGG R00710
   Note: Reaction included due to orthology with S. cerevisiae gene, added by getModelFromHomology

7. aldehyde dehydrogenase (acetylaldehyde, NAD), EC 1.2.1.5
   0.0654201 prot_Q6C7J6 [cytoplasm] + acetaldehyde [mitochondrion] + H2O [mitochondrion] + NAD [mitochondrion] => acetate [mitochondrion] + 2 H+ [mitochondrion] + NADH [mitochondrion]
   Genes: YALI0E00264g
   Evidence: PMID 15256563
   KEGG R00710
   Note: Reaction included due to orthology with S. cerevisiae gene, added by getModelFromHomology

8. aldehyde dehydrogenase (acetylaldehyde, NAD), EC 1.2.1.5
   0.0649028 prot_Q6C2W9 [cytoplasm] + acetaldehyde [mitochondrion] + H2O [mitochondrion] + NAD [mitochondrion] => acetate [mitochondrion] + 2 H+ [mitochondrion] + NADH [mitochondrion]
   Genes: YALI0F04444g
   Evidence: PMID 15256563
   KEGG R00710
   Note: Reaction included due to orthology with S. cerevisiae gene, added by getModelFromHomology

9. aldehyde dehydrogenase (acetylaldehyde, NADP), EC 1.2.1.5
   0.0616875 prot_Q6CD79 [cytoplasm] + acetaldehyde [mitochondrion] + H2O [mitochondrion] + NADP(+) [mitochondrion] => acetate [mitochondrion] + 2 H+ [mitochondrion] + NADPH [mitochondrion]
   Genes: YALI0C03025g
   Evidence: PMID 15256563
   KEGG R00711
   Note: Reaction included due to orthology with S. cerevisiae gene, added by getModelFromHomology

10. aldehyde dehydrogenase (acetylaldehyde, NADP), EC 1.2.1.5
   0.0615799 prot_Q6C9V7 [cytoplasm] + acetaldehyde [mitochondrion] + H2O [mitochondrion] + NADP(+) [mitochondrion] => acetate [mitochondrion] + 2 H+ [mitochondrion] + NADPH [mitochondrion]
   Genes: YALI0D07942g
   Evidence: PMID 15256563
   KEGG R00711
   Note: Reaction included due to orthology with S. cerevisiae gene, added by getModelFromHomology

11. aldehyde dehydrogenase (acetylaldehyde, NADP), EC 1.2.1.5
   0.0654201 prot_Q6C7J6 [cytoplasm] + acetaldehyde [mitochondrion] + H2O [mitochondrion] + NADP(+) [mitochondrion] => acetate [mitochondrion] + 2 H+ [mitochondrion] + NADPH [mitochondrion]
   Genes: YALI0E00264g
   Evidence: PMID 15256563
   KEGG R00711
   Note: Reaction included due to orthology with S. cerevisiae gene, added by getModelFromHomology

12. aldehyde dehydrogenase (acetylaldehyde, NADP), EC 1.2.1.5
   0.0649028 prot_Q6C2W9 [cytoplasm] + acetaldehyde [mitochondrion] + H2O [mitochondrion] + NADP(+) [mitochondrion] => acetate [mitochondrion] + 2 H+ [mitochondrion] + NADPH [mitochondrion]
   Genes: YALI0F04444g
   Evidence: PMID 15256563
   KEGG R00711
   Note: Reaction included due to orthology with S. cerevisiae gene, added by getModelFromHomology

13. aldehyde dehydrogenase (indole-3-acetaldehyde, NAD), EC 1.2.1.5
   0.0616875 prot_Q6CD79 [cytoplasm] + H2O [mitochondrion] + indol-3-ylacetaldehyde [mitochondrion] + NAD [mitochondrion] => 2 H+ [mitochondrion] + indole-3-acetate [mitochondrion] + NADH [mitochondrion]
   Genes: YALI0C03025g
   KEGG R02678
   Note: Reaction included due to orthology with S. cerevisiae gene, added by getModelFromHomology

14. aldehyde dehydrogenase (indole-3-acetaldehyde, NAD), EC 1.2.1.5
   0.0615799 prot_Q6C9V7 [cytoplasm] + H2O [mitochondrion] + indol-3-ylacetaldehyde [mitochondrion] + NAD [mitochondrion] => 2 H+ [mitochondrion] + indole-3-acetate [mitochondrion] + NADH [mitochondrion]
   Genes: YALI0D07942g
   KEGG R02678
   Note: Reaction included due to orthology with S. cerevisiae gene, added by getModelFromHomology

15. aldehyde dehydrogenase (indole-3-acetaldehyde, NAD), EC 1.2.1.5
   0.0654201 prot_Q6C7J6 [cytoplasm] + H2O [mitochondrion] + indol-3-ylacetaldehyde [mitochondrion] + NAD [mitochondrion] => 2 H+ [mitochondrion] + indole-3-acetate [mitochondrion] + NADH [mitochondrion]
   Genes: YALI0E00264g
   KEGG R02678
   Note: Reaction included due to orthology with S. cerevisiae gene, added by getModelFromHomology

16. aldehyde dehydrogenase (indole-3-acetaldehyde, NAD), EC 1.2.1.5
   0.0649028 prot_Q6C2W9 [cytoplasm] + H2O [mitochondrion] + indol-3-ylacetaldehyde [mitochondrion] + NAD [mitochondrion] => 2 H+ [mitochondrion] + indole-3-acetate [mitochondrion] + NADH [mitochondrion]
   Genes: YALI0F04444g
   KEGG R02678
   Note: Reaction included due to orthology with S. cerevisiae gene, added by getModelFromHomology

17. aldehyde dehydrogenase (indole-3-acetaldehyde, NADP), EC 1.2.1.5
   0.0616875 prot_Q6CD79 [cytoplasm] + H2O [mitochondrion] + indol-3-ylacetaldehyde [mitochondrion] + NADP(+) [mitochondrion] => 2 H+ [mitochondrion] + indole-3-acetate [mitochondrion] + NADPH [mitochondrion]
   Genes: YALI0C03025g
   Evidence: PMID 9675847
   Note: Reaction included due to orthology with S. cerevisiae gene, added by getModelFromHomology

18. aldehyde dehydrogenase (indole-3-acetaldehyde, NADP), EC 1.2.1.5
   0.0615799 prot_Q6C9V7 [cytoplasm] + H2O [mitochondrion] + indol-3-ylacetaldehyde [mitochondrion] + NADP(+) [mitochondrion] => 2 H+ [mitochondrion] + indole-3-acetate [mitochondrion] + NADPH [mitochondrion]
   Genes: YALI0D07942g
   Evidence: PMID 9675847
   Note: Reaction included due to orthology with S. cerevisiae gene, added by getModelFromHomology

19. aldehyde dehydrogenase (indole-3-acetaldehyde, NADP), EC 1.2.1.5
   0.0654201 prot_Q6C7J6 [cytoplasm] + H2O [mitochondrion] + indol-3-ylacetaldehyde [mitochondrion] + NADP(+) [mitochondrion] => 2 H+ [mitochondrion] + indole-3-acetate [mitochondrion] + NADPH [mitochondrion]
   Genes: YALI0E00264g
   Evidence: PMID 9675847
   Note: Reaction included due to orthology with S. cerevisiae gene, added by getModelFromHomology

20. aldehyde dehydrogenase (indole-3-acetaldehyde, NADP), EC 1.2.1.5
   0.0649028 prot_Q6C2W9 [cytoplasm] + H2O [mitochondrion] + indol-3-ylacetaldehyde [mitochondrion] + NADP(+) [mitochondrion] => 2 H+ [mitochondrion] + indole-3-acetate [mitochondrion] + NADPH [mitochondrion]
   Genes: YALI0F04444g
   Evidence: PMID 9675847
   Note: Reaction included due to orthology with S. cerevisiae gene, added by getModelFromHomology

21. Aminobutyraldehyde dehydrogenase, EC 1.2.1.5
   0.0616875 prot_Q6CD79 [cytoplasm] + 4-aminobutanal [mitochondrion] + H2O [mitochondrion] + NAD [mitochondrion] => gamma-aminobutyrate [mitochondrion] + 2 H+ [mitochondrion] + NADH [mitochondrion]
   Genes: YALI0C03025g
   KEGG R02549

22. Aminobutyraldehyde dehydrogenase, EC 1.2.1.5
   0.0615799 prot_Q6C9V7 [cytoplasm] + 4-aminobutanal [mitochondrion] + H2O [mitochondrion] + NAD [mitochondrion] => gamma-aminobutyrate [mitochondrion] + 2 H+ [mitochondrion] + NADH [mitochondrion]
   Genes: YALI0D07942g
   KEGG R02549

23. Aminobutyraldehyde dehydrogenase, EC 1.2.1.5
   0.0654201 prot_Q6C7J6 [cytoplasm] + 4-aminobutanal [mitochondrion] + H2O [mitochondrion] + NAD [mitochondrion] => gamma-aminobutyrate [mitochondrion] + 2 H+ [mitochondrion] + NADH [mitochondrion]
   Genes: YALI0E00264g
   KEGG R02549

24. Aminobutyraldehyde dehydrogenase, EC 1.2.1.5
   0.0649028 prot_Q6C2W9 [cytoplasm] + 4-aminobutanal [mitochondrion] + H2O [mitochondrion] + NAD [mitochondrion] => gamma-aminobutyrate [mitochondrion] + 2 H+ [mitochondrion] + NADH [mitochondrion]
   Genes: YALI0F04444g
   KEGG R02549

25. catalase, EC 1.11.1.6
   1.97438e-05 prot_Q6C3J7 + 2 hydrogen peroxide => 2 H2O + oxygen  (cytoplasm)
   Genes: YALI0E34265g
   Evidence: PMID 3536508

26. catalase, EC 1.11.1.6
   1.95729e-05 prot_Q6C3H7 + 2 hydrogen peroxide => 2 H2O + oxygen  (cytoplasm)
   Genes: YALI0E34749g
   Evidence: PMID 3536508

27. catalase, EC 1.11.1.6
   1.82422e-05 prot_Q6BZT7 + 2 hydrogen peroxide => 2 H2O + oxygen  (cytoplasm)
   Genes: YALI0F30987g
   Evidence: PMID 3536508

28. catalase, EC 1.11.1.6
   1.97438e-05 prot_Q6C3J7 [cytoplasm] + 2 hydrogen peroxide [peroxisome] => 2 H2O [peroxisome] + oxygen [peroxisome]
   Genes: YALI0E34265g
   Evidence: PMID 9931255

29. catalase, EC 1.11.1.6
   1.95729e-05 prot_Q6C3H7 [cytoplasm] + 2 hydrogen peroxide [peroxisome] => 2 H2O [peroxisome] + oxygen [peroxisome]
   Genes: YALI0E34749g
   Evidence: PMID 9931255

30. catalase, EC 1.11.1.6
   1.82422e-05 prot_Q6BZT7 [cytoplasm] + 2 hydrogen peroxide [peroxisome] => 2 H2O [peroxisome] + oxygen [peroxisome]
   Genes: YALI0F30987g
   Evidence: PMID 9931255

31. L-tryptophan:oxygen 2,3-oxidoreductase (decyclizing), EC 1.13.11.52
   1.35766 prot_Q6C0A4 + L-tryptophan + oxygen => N-formyl-L-kynurenine  (cytoplasm)
   Genes: YALI0F26455g
   Evidence: PMID 12062417
   KEGG R00678
   Note: Reaction included due to orthology and bidirectional BLAST with S. cerevisiae gene, added by getModelFromHomology

32. N-formyl-L-kynurenine amidohydrolase, EC 3.5.1.9
   0.344718 prot_Q6CCT4 + H2O + N-formyl-L-kynurenine => formate + H+ + L-kynurenine  (cytoplasm)
   Genes: YALI0C06732g
   Evidence: PMID 18205391
   KEGG R01959
   Note: Reaction included due to orthology with S. cerevisiae gene, added by getModelFromHomology

33. kynureninase, EC 3.7.1.3
   0.840469 prot_Q6CDM0 + H2O + L-kynurenine => anthranilate + H+ + L-alanine  (cytoplasm)
   Genes: YALI0B22902g
   Evidence: PMID 12062417
   KEGG R00987
   Note: Reaction included due to orthology and bidirectional BLAST with S. cerevisiae gene, added by getModelFromHomology

34. kynurenine aminotransferase (reversible), EC 2.6.1.7
   0.00883712 prot_Q6C490 + L-alanine + kynurenic acid => L-kynurenine + pyruvate  (cytoplasm)
   Genes: YALI0E28787g
   Evidence: PMID 18205391
   KEGG R01959
   Note: Reaction included due to orthology and bidirectional BLAST with S. cerevisiae gene, added by getModelFromHomology

35. kynurenine 3-monooxygenase, EC 1.14.13.9
   7.16845 prot_Q6C9M8 + H+ + L-kynurenine + NADPH + oxygen => 3-hydroxy-L-kynurenine + H2O + NADP(+)  (cytoplasm)
   Genes: YALI0D09867g
   Evidence: PMID 12062417
   KEGG R01960
   Note: Reaction included due to orthology and bidirectional BLAST with S. cerevisiae gene, added by getModelFromHomology

36. 3-hydroxy-L-kynurenine hydrolase, EC 3.7.1.3
   3.84214 prot_Q6CDM0 + 3-hydroxy-L-kynurenine + H2O => 3-hydroxyanthranilate + L-alanine  (cytoplasm)
   Genes: YALI0B22902g
   KEGG R02668
   Note: Reaction included due to orthology and bidirectional BLAST with S. cerevisiae gene, added by getModelFromHomology

37. 3-hydroxyanthranilate 3,4-dioxygenase, EC 1.13.11.6
   0.217222 prot_Q6CFX1 + 3-hydroxyanthranilate + oxygen => 2-amino-3-carboxymuconate-6-semialdehyde + H+  (cytoplasm)
   Genes: YALI0B02852g
   Evidence: PMID 9539135
   Note: Reaction included due to orthology with S. cerevisiae gene, added by getModelFromHomology

38. aldehyde dehydrogenase (acetaldehyde, NADP), EC 1.2.1.4
   0.0616875 prot_Q6CD79 + acetaldehyde + H2O + NADP(+) => acetate + 2 H+ + NADPH  (cytoplasm)
   Genes: YALI0C03025g
   Evidence: PMID 15256563
   KEGG R00711
   Note: Reaction included due to orthology with S. cerevisiae gene, added by getModelFromHomology

39. aldehyde dehydrogenase (acetaldehyde, NADP), EC 1.2.1.4
   0.0615799 prot_Q6C9V7 + acetaldehyde + H2O + NADP(+) => acetate + 2 H+ + NADPH  (cytoplasm)
   Genes: YALI0D07942g
   Evidence: PMID 15256563
   KEGG R00711
   Note: Reaction included due to orthology with S. cerevisiae gene, added by getModelFromHomology

40. aldehyde dehydrogenase (acetaldehyde, NADP), EC 1.2.1.4
   0.0654201 prot_Q6C7J6 + acetaldehyde + H2O + NADP(+) => acetate + 2 H+ + NADPH  (cytoplasm)
   Genes: YALI0E00264g
   Evidence: PMID 15256563
   KEGG R00711
   Note: Reaction included due to orthology with S. cerevisiae gene, added by getModelFromHomology

41. aldehyde dehydrogenase (acetaldehyde, NADP), EC 1.2.1.4
   0.0649028 prot_Q6C2W9 + acetaldehyde + H2O + NADP(+) => acetate + 2 H+ + NADPH  (cytoplasm)
   Genes: YALI0F04444g
   Evidence: PMID 15256563
   KEGG R00711
   Note: Reaction included due to orthology with S. cerevisiae gene, added by getModelFromHomology

42. aldehyde dehydrogenase (indole-3-acetaldehyde, NADP), EC 1.2.1.4
   0.0616875 prot_Q6CD79 + H2O + indol-3-ylacetaldehyde + NADP(+) => 2 H+ + indole-3-acetate + NADPH  (cytoplasm)
   Genes: YALI0C03025g
   Note: Reaction included due to orthology with S. cerevisiae gene, added by getModelFromHomology

43. aldehyde dehydrogenase (indole-3-acetaldehyde, NADP), EC 1.2.1.4
   0.0615799 prot_Q6C9V7 + H2O + indol-3-ylacetaldehyde + NADP(+) => 2 H+ + indole-3-acetate + NADPH  (cytoplasm)
   Genes: YALI0D07942g
   Note: Reaction included due to orthology with S. cerevisiae gene, added by getModelFromHomology

44. aldehyde dehydrogenase (indole-3-acetaldehyde, NADP), EC 1.2.1.4
   0.0654201 prot_Q6C7J6 + H2O + indol-3-ylacetaldehyde + NADP(+) => 2 H+ + indole-3-acetate + NADPH  (cytoplasm)
   Genes: YALI0E00264g
   Note: Reaction included due to orthology with S. cerevisiae gene, added by getModelFromHomology

45. aldehyde dehydrogenase (indole-3-acetaldehyde, NADP), EC 1.2.1.4
   0.0649028 prot_Q6C2W9 + H2O + indol-3-ylacetaldehyde + NADP(+) => 2 H+ + indole-3-acetate + NADPH  (cytoplasm)
   Genes: YALI0F04444g
   Note: Reaction included due to orthology with S. cerevisiae gene, added by getModelFromHomology

46. kynurenine aminotransferase, EC 2.6.1.7
   0.0677073 prot_Q6C490 + L-kynurenine + pyruvate => L-alanine + kynurenic acid  (cytoplasm)
   Genes: YALI0E28787g
   Evidence: PMID 18205391
   KEGG R01959
   Note: Reaction included due to orthology and bidirectional BLAST with S. cerevisiae gene, added by getModelFromHomology

47. N-formyl-L-kynurenine amidohydrolase, EC 3.5.1.9
   0.0474103 prot_Q6C748 + H2O + N-formyl-L-kynurenine => formate + H+ + L-kynurenine  (cytoplasm)
   Genes: YALI0E03806g
   Evidence: PMID 18205391
   KEGG R01959
   Note: Reaction included due to orthology with S. cerevisiae gene, added by getModelFromHomology

48. 2-aminoadipate transaminase, EC 2.6.1.39, 2.6.1.57, 2.6.1.7
   1.52036 prot_Q6C6L9 + 2-oxoadipic acid + L-glutamate => 2-oxoglutarate + L-2-aminoadipate  (cytoplasm)
   Genes: YALI0E08360g
   Evidence: PMID 10714900, 19342587
   KEGG R01939
   Note: Reaction included due to orthology and bidirectional BLAST with S. cerevisiae gene, added by getModelFromHomology

49. 2-aminoadipate transaminase (reversible), EC 2.6.1.39, 2.6.1.57, 2.6.1.7
   1.73809 prot_Q6C6L9 + 2-oxoglutarate + L-2-aminoadipate => 2-oxoadipic acid + L-glutamate  (cytoplasm)
   Genes: YALI0E08360g
   Evidence: PMID 10714900, 19342587
   KEGG R01939
   Note: Reaction included due to orthology and bidirectional BLAST with S. cerevisiae gene, added by getModelFromHomology

50. 2-aminoadipate transaminase, EC 2.6.1.39, 2.6.1.57, 2.6.1.7
   0.0739788 prot_Q6C551 + 2-oxoadipic acid + L-glutamate => 2-oxoglutarate + L-2-aminoadipate  (cytoplasm)
   Genes: YALI0E20977g
   Evidence: PMID 10714900, 19342587
   KEGG R01939
   Note: Reaction included due to orthology and bidirectional BLAST with S. cerevisiae gene, added by getModelFromHomology

51. 2-aminoadipate transaminase (reversible), EC 2.6.1.39, 2.6.1.57, 2.6.1.7
   0.027448 prot_Q6C551 + 2-oxoglutarate + L-2-aminoadipate => 2-oxoadipic acid + L-glutamate  (cytoplasm)
   Genes: YALI0E20977g
   Evidence: PMID 10714900, 19342587
   KEGG R01939
   Note: Reaction included due to orthology and bidirectional BLAST with S. cerevisiae gene, added by getModelFromHomology

52. 2-aminoadipate transaminase, EC 2.6.1.39, 2.6.1.57, 2.6.1.7
   0.00883712 prot_Q6C490 + 2-oxoadipic acid + L-glutamate => 2-oxoglutarate + L-2-aminoadipate  (cytoplasm)
   Genes: YALI0E28787g
   Evidence: PMID 10714900, 19342587
   KEGG R01939
   Note: Reaction included due to orthology and bidirectional BLAST with S. cerevisiae gene, added by getModelFromHomology

53. 2-aminoadipate transaminase (reversible), EC 2.6.1.39, 2.6.1.57, 2.6.1.7
   1.77434 prot_Q6C490 + 2-oxoglutarate + L-2-aminoadipate => 2-oxoadipic acid + L-glutamate  (cytoplasm)
   Genes: YALI0E28787g
   Evidence: PMID 10714900, 19342587
   KEGG R01939
   Note: Reaction included due to orthology and bidirectional BLAST with S. cerevisiae gene, added by getModelFromHomology

54. phenylalanine transaminase (reversible), EC 2.6.1.39, 2.6.1.57
   0.0739788 prot_Q6C551 + keto-phenylpyruvate + L-glutamate => 2-oxoglutarate + L-phenylalanine  (cytoplasm)
   Genes: YALI0E20977g
   Evidence: PMID 9491082, 9491083
   KEGG R00694
   Note: Reaction included due to orthology and bidirectional BLAST with S. cerevisiae gene, added by getModelFromHomology

55. phenylalanine transaminase, EC 2.6.1.39, 2.6.1.57
   0.0129463 prot_Q6C551 + 2-oxoglutarate + L-phenylalanine => keto-phenylpyruvate + L-glutamate  (cytoplasm)
   Genes: YALI0E20977g
   Evidence: PMID 9491082, 9491083
   KEGG R00694
   Note: Reaction included due to orthology and bidirectional BLAST with S. cerevisiae gene, added by getModelFromHomology

56. tyrosine transaminase, EC 2.6.1.39, 2.6.1.57
   0.0739788 prot_Q6C551 + 3-(4-hydroxyphenyl)pyruvate + L-glutamate => 2-oxoglutarate + L-tyrosine  (cytoplasm)
   Genes: YALI0E20977g
   Evidence: PMID 9491082, 9491083
   KEGG R00734
   Note: Reaction included due to orthology and bidirectional BLAST with S. cerevisiae gene, added by getModelFromHomology

57. tryptophan transaminase, EC 2.6.1.39, 2.6.1.57
   0.027448 prot_Q6C551 + 2-oxoglutarate + L-tryptophan => indole-3-pyruvate + L-glutamate  (cytoplasm)
   Genes: YALI0E20977g
   Evidence: PMID 9491082, 9491083
   KEGG R00684
   Note: Reaction included due to orthology and bidirectional BLAST with S. cerevisiae gene, added by getModelFromHomology

58. tyrosine transaminase (reversible), EC 2.6.1.39, 2.6.1.57
   0.0269715 prot_Q6C551 + 2-oxoglutarate + L-tyrosine => 3-(4-hydroxyphenyl)pyruvate + L-glutamate  (cytoplasm)
   Genes: YALI0E20977g
   Evidence: PMID 9491082, 9491083
   KEGG R00734
   Note: Reaction included due to orthology and bidirectional BLAST with S. cerevisiae gene, added by getModelFromHomology

59. glycine-cleavage complex (lipoamide), EC 1.2.4.2, 1.4.4.2, 1.8.1.4, 2.1.2.10, 2.3.1.61
   0.0135923 prot_Q6C340 [cytoplasm] + 0.00588184 prot_Q6C7J7 [cytoplasm] + 0.0164022 prot_Q6C8C6 [cytoplasm] + 0.0335583 prot_Q6CHE0 [cytoplasm] + dihydrolipoamide [mitochondrion] + NAD [mitochondrion] => H+ [mitochondrion] + lipoamide [mitochondrion] + NADH [mitochondrion]
   Genes: YALI0E00242g and YALI0F02849g and YALI0D20768g and YALI0A09856g
   KEGG R01698
   Note: Reaction included due to orthology and bidirectional BLAST with S. cerevisiae gene, added by getModelFromHomology, manual curated grRules

60. oxoglutarate dehydrogenase (lipoamide), EC 1.2.4.2, 1.8.1.4, 2.3.1.61
   0.0486757 prot_Q6C3M8 [cytoplasm] + 0.0208967 prot_Q6C5L8 [cytoplasm] + 0.0227204 prot_Q6C8C6 [cytoplasm] + 2-oxoglutarate [mitochondrion] + H+ [mitochondrion] + lipoamide [mitochondrion] => CO2 [mitochondrion] + S(8)-succinyldihydrolipoamide [mitochondrion]
   Genes: YALI0E16929g and YALI0D20768g and YALI0E33517g
   Evidence: PMID 10224250
   Note: Reaction included due to bidirectional BLAST with S. cerevisiae gene, added by getModelFromHomology

61. oxoglutarate dehydrogenase (dihydrolipoamide S-succinyltransferase), EC 1.2.4.2, 1.8.1.4, 2.3.1.61
   0.0351397 prot_Q6C3M8 [cytoplasm] + 0.0150856 prot_Q6C5L8 [cytoplasm] + 0.0164022 prot_Q6C8C6 [cytoplasm] + CoA [mitochondrion] + S(8)-succinyldihydrolipoamide [mitochondrion] => dihydrolipoamide [mitochondrion] + succinyl-CoA [mitochondrion]
   Genes: YALI0E16929g and YALI0D20768g and YALI0E33517g
   Evidence: PMID 2178788
   Note: Reaction included due to bidirectional BLAST with S. cerevisiae gene, added by getModelFromHomology

Genes: YALI0E08360g, YALI0E20977g, YALI0E28787g, YALI0B22902g, YALI0B02852g, YALI0B08536g, YALI0E11099g, YALI0C03025g, YALI0D07942g, YALI0E00264g, YALI0F04444g, YALI0E34265g, YALI0E34749g, YALI0F30987g, YALI0E00242g, YALI0F02849g, YALI0D20768g, YALI0A09856g, YALI0D09867g, YALI0F26455g, YALI0C06732g, YALI0E03806g, YALI0E16929g, YALI0E33517g